Organism: Neisseria elongata subsp. glycolytica ATCC 29315
Category: Metabolite Pathway / Metabolic
Propagated by homology from SMP0001767

Description:
Phospholipids are membrane components in E. coli. The major phospholipids of E. coli are phosphatidylethanolamine, phosphatidylglycerol, and cardiolipin. All phospholipids contain sn-glycerol-3-phosphate esterified with fatty acids at the sn-1 and sn-2 positions. The reaction starts from a glycerone phosphate (dihydroxyacetone phosphate) produced in glycolysis. The glycerone phosphate is transformed into an sn-glycerol 3-phosphate (glycerol 3 phosphate) by NADPH-driven glycerol-3-phosphate dehydrogenase. sn-Glycerol 3-phosphate is transformed to a 1-acyl-sn-glycerol 3-phosphate (lysophosphatidic acid). This can be achieved by an sn-glycerol-3-phosphate acyltransferase that interacts either with a long-chain acyl-CoA or with an acyl-[acp]. The 1-acyl-sn-glycerol 3-phosphate is transformed into a 1,2-diacyl-sn-glycerol 3-phosphate (phosphatidic acid) through a 1-acylglycerol-3-phosphate O-acyltransferase. This compound is then converted into a CPD-diacylglycerol through a CTP phosphatidate cytididyltransferase. CPD-diacylglycerol can be transformed either into an L-1-phosphatidylserine or an L-1-phosphatidylglycerol-phosphate through a phosphatidylserine synthase or a phosphatidylglycerophosphate synthase, respectively. The L-1-phosphatidylserine transforms into L-1-phosphatidylethanolamine through a phosphatidylserine decarboxylase. On the other hand, L-1-phosphatidylglycerol-phosphate gets transformed into an L-1-phosphatidyl-glycerol through a phosphatidylglycerophosphatase. These 2 products combine to produce a cardiolipin and an ethanolamine. The L-1 phosphatidyl-glycerol can also interact with cardiolipin synthase resulting in a glycerol and a cardiolipin.

Pathway: Phospholipid Biosynthesis CL(10:0/16:1(9Z)/10:0/16:1(9Z)) (SMP0560235)